One subsystem of Path2Models BMID000000141572, a genome-scale metabolic model of Parvularcula bermudensis (strain ATCC BAA-594 / HTCC2503 / KCTC 12087): 10 reactions and 12 genes.
The model assigns no subsystems; reactions are grouped by the KEGG pathway of their KEGG reaction, so a group may be only a fragment of its pathway. Arrows are two-way because the pipeline did not curate directions.

- H2O + crotonoyl-CoA(4-) <-> (S)-3-hydroxybutanoyl-CoA(4-) in the intracellular. (S)-3-Hydroxybutanoyl-CoA hydro-lyase (EC 4.2.1.-, 4.2.1.116, 4.2.1.17, 4.2.1.55), encoded by PB2503_07067 or PB2503_12094 or MetaCyc_GI0G_260_MONOMER or MetaCyc_GI0G_1218_MONOMER or MetaCyc_GI0G_2323_MONOMER.
- H(+) + acetoacetyl-CoA(4-) + NADPH <-> (S)-3-hydroxybutanoyl-CoA(4-) + NADP(+) in the intracellular. (S)-3-Hydroxybutanoyl-CoA:NADP+ oxidoreductase (EC 1.1.1.157, 1.1.1.35), encoded by PB2503_05247 or PB2503_07067.
- CoA + acetoacetyl-CoA(4-) <-> 2 acetyl-CoA(4-) in the intracellular. Acetyl-CoA:acetyl-CoA C-acetyltransferase (EC 2.3.1.16, 2.3.1.9), encoded by PB2503_01572 or PB2503_02042 or PB2503_07062.
- H(+) + NADH(2-) + acetyl-CoA(4-) <-> CoA + acetaldehyde + NAD(+) in the intracellular. acetaldehyde:NAD+ oxidoreductase (CoA-acetylating) (EC 1.2.1.10), encoded by MetaCyc_GI0G_140_MONOMER.
- H(+) + NADH(2-) + benzene + dioxygen <-> cis-1,2-dihydrobenzene-1,2-diol + NAD(+) in the intracellular. benzene,NADH:oxygene 1,2-oxidoreductase (EC 1.14.12.3), encoded by PB2503_11479.
- 2-Hydroxymuconate semialdehyde + H2O + NAD(+) <-> H(+) + NADH(2-) + (3E)-2-oxohex-3-enedioate in the intracellular. 2-Hydroxymuconate semialdehyde:NAD+ 6-oxidoreductase (EC 1.2.1.-, 1.2.1.32, 1.2.1.85), encoded by MetaCyc_GI0G_2464_MONOMER.
- H(+) + (3E)-2-oxohex-3-enedioate <-> CO(2) + 2-Hydroxy-2,4-pentadienoate in the intracellular. 4-Oxalocrotonate carboxy-lyase (EC 4.1.1.77), no gene assigned.
- 2 H(+) + reduced ferredoxin + 4-hydroxybenzoyl-CoA(4-) <-> oxidized ferredoxin + H2O + benzoyl-CoA in the intracellular. benzoyl-CoA:acceptor oxidoreductase (EC 1.3.7.9), no gene assigned.
- diphosphate(3-) + AMP + benzoyl-CoA <-> CoA + benzoate + ATP in the intracellular. benzoate:CoA ligase (AMP-forming) (EC 6.2.1.25), no gene assigned.
- diphosphate(3-) + AMP + 4-hydroxybenzoyl-CoA(4-) <-> CoA + 4-hydroxybenzoate + ATP in the intracellular. 4-Hydroxybenzoate:CoA ligase (AMP-forming) (EC 6.2.1.27), no gene assigned.

Subsystem: Benzoate degradation